Arginine and proline metabolism in Salmonella enterica subsp enterica serovar Enteritidis str 648905 5 18
Subsystem of AGORA2 Salmonella enterica subsp enterica serovar Enteritidis str 648905 5 18, a genome-scale metabolic model of Salmonella enterica subsp enterica serovar Enteritidis str 648905 5 18, version 2.01. It holds 46 reactions and 72 genes.

- 1-Pyrroline-4-hydroxy-2-carboxylate + H2O + H+ <-> 2,5-Dioxopentanoate + Ammonium in the cytosol. 1-Pyrroline-4-hydroxy-2-carboxylate aminohydrolase (decyclizing) (EC 3.5.4.22), encoded by SEEE5518_RS41025.
- 5-Deoxyadenosine + H2O -> 5-deoxyribose + Adenine in the cytosol. 5-deoxyadenosine nuclosidase, no gene assigned.
- N(2)-acetyl-L-ornithine + 2-Oxoglutarate <-> 2-acetamido-5-oxopentanoate + L-glutamate in the cytosol. acetylornithine transaminase (EC 2.6.1.11), encoded by 984228.3.1812_7.peg.
- ATP + L-glutamate -> ADP + L-Glutamate 5-phosphate in the cytosol. glutamate 5-kinase (EC 2.7.2.11), encoded by 984228.3.4691.peg.
- L-Glutamate 5-phosphate + H+ + NADPH <-> L-Glutamate 5-semialdehyde + NADP+ + phosphate in the cytosol. Glutamate-5-semialdehyde dehydrogenase, reversible (EC 1.2.1.41), encoded by 984228.3.4690.peg.
- N(2)-acetyl-L-ornithine + L-glutamate <-> N-acetyl-L-glutamate(2-) + Ornithine in the cytosol. ornithine transacetylase (EC 2.3.1.35), encoded by 984228.3.1813.peg.
- N-acetyl-L-glutamate(2-) + ATP -> N-acetyl-L-gamma-glutamyl phosphate(3-) + ADP in the cytosol. acetylglutamate kinase (EC 2.7.2.8), encoded by (WP_001068659.1 or SEEE5518_RS32505) or (WP_001068659.1 or SEEE5518_RS32505).
- 4-Aminobutanoate + L-arginine <-> 4-Guanidinobutanoate + Ornithine in the cytosol. L-Arginine:glycine amidinotransferase, encoded by WP_000130175.1 or SEEE5518_RS32565 or SEEE5518_RS26770 or SEEE5518_RS42465.
- 4-Guanidinobutanoate + H2O <-> 4-Aminobutanoate + Urea in the cytosol. 4-Guanidinobutanoate amidinohydrolase, encoded by SEEE5518_RS43585 or WP_001180689.1.
- S-Adenosyl-L-methionine + H+ -> S-Adenosylmethioninamine + CO2 in the cytosol. Adenosylmethionine Decarboxylase (EC 4.1.1.50), encoded by SEEE5518_RS25710.
- Allophanate + H2O + 3 H+ -> 2 CO2 + 2 Ammonium in the cytosol. allophanate hydrolase (EC 3.5.1.54), encoded by SEEE5518_RS24155 and SEEE5518_RS24150.
- 4-Guanidinobutanamide + H2O -> 4-Guanidinobutanoate + Ammonium in the cytosol. amidase (EC 3.5.1.4), encoded by SEEE5518_RS45925 or SEEE5518_RS42010.
- H2O + 2-Phenylacetamide -> Ammonium + phenylacetate in the cytosol. amidase (EC 3.5.1.4), encoded by SEEE5518_RS42010 or SEEE5518_RS45925.
- Acetamide + H2O -> Acetate + Ammonium in the cytosol. amidase (EC 3.5.1.4), encoded by SEEE5518_RS42010 or SEEE5518_RS45925.
- Acrylamide + H2O -> acrylate + Ammonium in the cytosol. amidase (EC 3.5.1.4), encoded by SEEE5518_RS42010 or SEEE5518_RS45925.
- L-arginine + H2O -> L-citrulline + Ammonium in the cytosol. Arginine deiminase (EC 3.5.3.6), encoded by (WP_000410844.1 or SEEE5518_RS37925) or (SEEE5518_RS37925 or WP_000410844.1).
- L-arginine + H+ -> agmatinium(2+) + CO2 in the cytosol. arginine decarboxylase (EC 4.1.1.19), encoded by SEEE5518_RS38650 or SEEE5518_RS35270 or (WP_000978691.1 or WP_001278580.1).
- agmatinium(2+) + H2O -> Putrescine + Urea in the cytosol. agmatinase (EC 3.5.3.11), encoded by WP_000105553.1 or SEEE5518_RS35315.
- Putrescine + Spermidine <-> trimethylenediaminium + Homospermidine in the cytosol. Spermidine:putrescine 4-aminobutyltransferase, encoded by WP_000197216.1 or SEEE5518_RS32630 or SEEE5518_RS44960.
- 2 Putrescine <-> Homospermidine + Ammonium in the cytosol. Putrescine:putrescine 4-aminobutyltransferase (ammonia-forming), encoded by SEEE5518_RS32630 or WP_000197216.1 or SEEE5518_RS44960.
- 2-Oxoglutarate + Putrescine -> 4-Aminobutanal + L-glutamate in the cytosol. Putrescine Transaminase (EC 2.6.1.29), encoded by SEEE5518_RS34620 or WP_000581213.1.
- L-arginine <-> D-arginine in the cytosol. Arginine racemase, encoded by SEEE5518_RS37305 or SEEE5518_RS27220.
- L-arginine + Succinyl-CoA -> CoA + H+ + N2-Succinyl-L-arginine in the cytosol. Arginine succinyltransferase (EC 2.3.1.109), encoded by WP_001263889.1 or SEEE5518_RS31590.
- 2 H2O + 2 H+ + N2-Succinyl-L-arginine -> CO2 + 2 Ammonium + N2-Succinyl-L-ornithine in the cytosol. Succinylarginine dihydrolase (EC 2.6.1.69), encoded by (WP_000123938.1 or SEEE5518_RS31580) or (WP_000410844.1 or SEEE5518_RS37925).
- 2-Oxoglutarate + N2-Succinyl-L-ornithine -> L-glutamate + N2-Succinyl-L-glutamate 5-semialdehyde in the cytosol. Succinylornithine transaminase (EC 2.6.1.81), encoded by SEEE5518_RS31595.
- H2O + NAD+ + N2-Succinyl-L-glutamate 5-semialdehyde -> 2 H+ + NADH + N2-Succinyl-L-glutamate in the cytosol. Succinylglutamic semialdehyde dehydrogenase (EC 1.2.1.71), encoded by SEEE5518_RS31585.
- H2O + N2-Succinyl-L-glutamate -> L-glutamate + Succinate in the cytosol. Succinylglutamate desuccinylase (EC 3.5.1.96), encoded by (SEEE5518_RS31575 or WP_000368441.1) or (WP_000368441.1 or SEEE5518_RS31575).
- ATP + CO2 + Ammonium <-> ADP + Carbamoyl phosphate + 2 H+ in the cytosol. Carbamate kinase (EC 2.7.2.2), encoded by WP_000855344.1 or WP_000428751.1 or SEEE5518_RS37930 or SEEE5518_RS41585.
- N(2)-acetyl-L-ornithine + Carbamoyl phosphate -> N-Acetyl-L-citrulline + phosphate in the cytosol. N-acetylornithine carbamoyltransferase (EC 2.1.3.9), encoded by SEEE5518_RS35325 or SEEE5518_RS26765 or WP_000593035.1 or WP_000098652.1 or WP_000087335.1.
- creatinine + H2O + H+ <-> N-Methylhydantoin + Ammonium in the cytosol. Creatinine iminohydrolase, encoded by WP_001176284.1 or SEEE5518_RS34405.
- 1,5-Diaminopentane + H2O + O2 -> 5-Aminopentanal + Hydrogen peroxide + Ammonium in the cytosol. Diamine oxidase, encoded by WP_001094307.1.
- 2-Oxoglutarate + erythro-4-hydroxy-L-glutamate(1-) -> 4-hydroxy-2-oxoglutarate(2-) + L-glutamate in the cytosol. L-Erythro-4-Hydroxyglutamate:2-Oxoglutarate Aminotransferase (EC 2.6.1.1), encoded by WP_000462653.1 or SEEE5518_RS29720 or SEEE5518_RS32590.
- 4-hydroxy-2-oxoglutarate(2-) <-> glyoxylate + Pyruvate in the cytosol. 2-dehydro-3-deoxy-phosphogluconate aldolase (EC 4.1.2.14), encoded by (SEEE5518_RS40210 and (SEEE5518_RS45660 or SEEE5518_RS38020 or SEEE5518_RS40210)) or (SEEE5518_RS40210 or SEEE5518_RS38020 or SEEE5518_RS45660).
- gamma-glutamyl-gamma-butyraldehyde + H2O + NADP+ <-> gamma-glutamyl-gamma aminobutyric acid + 2 H+ + NADPH in the cytosol. gamma-glutamyl-gamma aminobutyric acid dehydrogenase (EC 1.2.1.-), encoded by SEEE5518_RS44535 or WP_001289141.1 or WP_000799940.1.
- gamma-glutamyl-gamma-butyraldehyde + H2O + NAD+ <-> gamma-glutamyl-gamma aminobutyric acid + 2 H+ + NADH in the cytosol. Gamma-glutamyl-gamma aminobutyric acid dehydrogenase, NAD (EC 1.2.1.-), encoded by WP_000799940.1 or WP_001289141.1 or SEEE5518_RS44535.
- S-Adenosyl-L-methionine + [Myeline basic protein] L-arginine <-> S-Adenosyl-L-homocysteine + H+ + [Myeline basic protein] N(omega)-methyl-L-arginine in the cytosol. S-Adenosyl-L-methionine:[myelin-basic-protein]-arginine N-omega methyltransferase, encoded by WP_000095957.1.
- H2O + N-methylputrescinium(2+) + O2 -> 4-Methylaminobutanal + Hydrogen peroxide + Ammonium in the cytosol. N-Methylputrescine Hydrolase, encoded by WP_001094307.1.
- 5-Methylthioadenosine + H2O -> 5-Methylthio-D-ribose + Adenine in the cytosol. methylthioadenosine nucleosidase (EC 3.2.2.16), encoded by SEEE5518_RS25500 and SEEE5518_RS25500.
- NADP+ + L-proline <-> 1-Pyrroline-5-carboxylate + 2 H+ + NADPH in the cytosol. L-ProlineNADP+ 5-oxidoreductase (EC 1.5.1.2), encoded by WP_000412192.1 or SEEE5518_RS40870.
- NAD+ + L-proline -> 1-Pyrroline-5-carboxylate + 2 H+ + NADH in the cytosol. L-ProlineNAD+ 5-Oxidoreductase (EC 1.5.1.2, 1.5.99.8), encoded by WP_000412192.1 or SEEE5518_RS40870.
- FAD + L-proline -> 1-Pyrroline-5-carboxylate + FADH2 + H+ in the cytosol. Proline Dehydrogenase (EC 1.5.-.-, 1.5.99.8), encoded by SEEE5518_RS46460 or SEEE5518_RS29325.
- trans-4-hydroxy-L-proline + FAD <-> L-1-Pyrroline-3-hydroxy-5-carboxylate + FADH2 + H+ in the cytosol. Proline dehydrogenase (trans-4-Hydroxy-L-proline) (EC 1.5.99.8), encoded by SEEE5518_RS46460 or SEEE5518_RS29325.
- Glutathionylspermidine + H2O -> Reduced glutathione + Spermidine in the cytosol. Glutathionylspermidine amidase (EC 3.5.1.78), encoded by SEEE5518_RS35015.
- ATP + Reduced glutathione + Spermidine -> ADP + Glutathionylspermidine + H+ + phosphate in the cytosol. Glutathionylspermidine synthetase (EC 6.3.1.8), encoded by WP_000442833.1 or SEEE5518_RS35015.
- Acetyl-CoA + Spermidine -> N(1)-acetylspermidinium(2+) + CoA + H+ in the cytosol. Spermidine acetyltransferase (EC 2.3.1.57), encoded by WP_000199997.1 or SEEE5518_RS43760.
- Acetyl-CoA + Spermidine -> CoA + H+ + N(8)-acetylspermidinium(2+) in the cytosol. Spermidine acetyltransferase (N8) (EC 2.3.1.57, 2.6.1.29), encoded by SEEE5518_RS43760 or WP_000199997.1.